One subsystem of Escherichia coli str. K-12 substr. MG1655 (jmcamza/biotech-strains-gems), a genome-scale metabolic model of Escherichia coli: 64 reactions and 32 genes.
The model file names no subsystems; reactions are grouped by the subsystem or pathway that their identifiers have in BiGG, VMH, KEGG or MetaCyc, so a group may be only a fragment of its pathway.

reaction | equation | compartment | EC | gene rule | PMID
Acyl-CoA dehydrogenase (butanoyl-CoA) | Butanoyl-CoA + FAD ⇌ Crotonoyl-CoA + FADH2 | cytosol | 1.3.99.3 | NP_414581.1 or NP_414756.2 or NP_416210.4 or NP_418608.6 | -
3-hydroxyacyl-CoA dehydratase (3-hydroxybutanoyl-CoA) | (S)-3-Hydroxybutanoyl-CoA ⇌ Crotonoyl-CoA + H2O | cytosol | 4.2.1.55 | NP_416843.1 or NP_418288.1 | -
Acyl-CoA dehydrogenase (hexanoyl-CoA) | FAD + Hexanoyl-CoA (n-C6:0CoA) ⇌ FADH2 + Trans-Hex-2-enoyl-CoA | cytosol | 1.3.99.3 | NP_414581.1 or NP_414756.2 or NP_416210.4 or NP_418608.6 | -
3-hydroxyacyl-CoA dehydratase (3-hydroxyhexanoyl-CoA) | (S)-3-Hydroxyhexanoyl-CoA ⇌ H2O + Trans-Hex-2-enoyl-CoA | cytosol | 4.2.1.74 | NP_416843.1 or NP_418288.1 | -
Acyl-CoA dehydrogenase (octanoyl-CoA) | FAD + Octanoyl-CoA (n-C8:0CoA) ⇌ FADH2 + Trans-Oct-2-enoyl-CoA | cytosol | 1.3.99.3 | NP_414581.1 or NP_414756.2 or NP_416210.4 or NP_418608.6 | -
3-hydroxyacyl-CoA dehydratase (3-hydroxyoctanoyl-CoA) | (S)-3-Hydroxyoctanoyl-CoA ⇌ H2O + Trans-Oct-2-enoyl-CoA | cytosol | 4.2.1.74 | NP_416843.1 or NP_418288.1 | -
Acyl-CoA dehydrogenase (dodecanoyl-CoA) | Dodecanoyl-CoA (n-C12:0CoA) + FAD → Trans-Dodec-2-enoyl-CoA + FADH2 | cytosol | 1.3.99.3 | NP_414581.1 or NP_414756.2 or NP_416210.4 or NP_418608.6 | -
3-hydroxyacyl-CoA dehydratase (3-hydroxydodecanoyl-CoA) | (S)-3-Hydroxydodecanoyl-CoA ⇌ Trans-Dodec-2-enoyl-CoA + H2O | cytosol | 4.2.1.74 | NP_416843.1 or NP_418288.1 | -
Acyl-CoA dehydrogenase (tetradecanoyl-CoA) | FAD + Tetradecanoyl-CoA (n-C14:0CoA) ⇌ FADH2 + Trans-Tetradec-2-enoyl-CoA | cytosol | 1.3.99.3 | NP_414581.1 or NP_414756.2 or NP_416210.4 or NP_418608.6 | -
3-cis-2-trans-enoyl-CoA isomerase | Tetradecenoyl-CoA (n-C14:1CoA) ⇌ Trans-Tetradec-2-enoyl-CoA | cytosol | 5.3.3.8 | NP_416400.1 or NP_418288.1 | -
3-hydroxyacyl-CoA dehydratase (3-hydroxytetradecanoyl-CoA) | (S)-3-Hydroxytetradecanoyl-CoA ⇌ H2O + Trans-Tetradec-2-enoyl-CoA | cytosol | 4.2.1.74 | NP_416843.1 or NP_418288.1 | -
Acyl-CoA dehydrogenase (octadecanoyl-CoA) | FAD + Stearoyl-CoA (n-C18:0CoA) ⇌ FADH2 + Trans-Octadec-2-enoyl-CoA | cytosol | - | NP_414581.1 or NP_414756.2 or NP_416210.4 or NP_418608.6 | -
3-cis-2-trans-enoyl-CoA isomerase | Octadecenoyl-CoA (n-C18:1CoA) ⇌ Trans-Octadec-2-enoyl-CoA | cytosol | 5.3.3.8 | NP_416400.1 or NP_418288.1 | -
3-hydroxyacyl-CoA dehydratase (3-hydroxyoctadecanoyl-CoA) | (S)-3-Hydroxyoctadecanoyl-CoA ⇌ H2O + Trans-Octadec-2-enoyl-CoA | cytosol | 4.2.1.134 | NP_416843.1 or NP_418288.1 | -
3-cis-2-trans-enoyl-CoA isomerase | Hexadecenoyl-CoA (n-C16:1CoA) ⇌ Trans-Hexadec-2-enoyl-CoA | cytosol | 5.3.3.8 | NP_416400.1 or NP_418288.1 | -
Acyl-CoA dehydrogenase (hexadecanoyl-CoA) | FAD + Palmitoyl-CoA (n-C16:0CoA) ⇌ FADH2 + Trans-Hexadec-2-enoyl-CoA | cytosol | 1.3.99.3 | NP_414581.1 or NP_414756.2 or NP_416210.4 or NP_418608.6 | -
3-hydroxyacyl-CoA dehydratase (3-hydroxyhexadecanoyl-CoA) | (S)-3-Hydroxyhexadecanoyl-CoA ⇌ H2O + Trans-Hexadec-2-enoyl-CoA | cytosol | 4.2.1.74 | NP_416843.1 or NP_418288.1 | -
Acetyl-CoA C-acetyltransferase | 2 Acetyl-CoA ⇌ Acetoacetyl-CoA + CoA | cytosol | 2.3.1.9 | NP_416728.1 or NP_416844.1 or YP_026272.1 | -
3-hydroxyacyl-CoA dehydrogenase (acetoacetyl-CoA) | Acetoacetyl-CoA + H+ + NADH ⇌ (S)-3-Hydroxybutanoyl-CoA + NAD+ | cytosol | 1.1.1.35 | NP_416843.1 or NP_418288.1 | -
3-hydroxyacyl-CoA dehydrogenase (acetoacetyl-CoA) | (S)-3-Hydroxybutanoyl-CoA + NAD+ → Acetoacetyl-CoA + H+ + NADH | cytosol | 1.1.1.35 | NP_416400.1 or NP_416843.1 or NP_418288.1 | -
3-ketoacyl-CoA thiolase | Acetoacetyl-CoA + CoA → 2 Acetyl-CoA | cytosol | 2.3.1.9 | NP_416844.1 or YP_026272.1 | -
Acetyl-CoA C-acyltransferase (butanoyl-CoA) (r) | Acetyl-CoA + Butanoyl-CoA ⇌ 3-Oxohexanoyl-CoA + CoA | cytosol | 2.3.1.9 | NP_416844.1 or YP_026272.1 | -
3-hydroxyacyl-CoA dehydrogenase (3-oxohexanoyl-CoA) | 3-Oxohexanoyl-CoA + H+ + NADH ⇌ (S)-3-Hydroxyhexanoyl-CoA + NAD+ | cytosol | 1.1.1.35 | NP_416843.1 or NP_418288.1 | -
3-hydroxyacyl-CoA dehydrogenase (3-oxohexanoyl-CoA) | (S)-3-Hydroxyhexanoyl-CoA + NAD+ → 3-Oxohexanoyl-CoA + H+ + NADH | cytosol | 1.1.1.35 | NP_416400.1 or NP_416843.1 or NP_418288.1 | -
Acetyl-CoA C-acyltransferase (hexanoyl-CoA) (r) | Acetyl-CoA + Hexanoyl-CoA (n-C6:0CoA) ⇌ 3-Oxooctanoyl-CoA + CoA | cytosol | 2.3.1.9 | NP_416844.1 or YP_026272.1 | -
3-hydroxyacyl-CoA dehydrogenase (3-oxooctanoyl-CoA) | 3-Oxooctanoyl-CoA + H+ + NADH ⇌ (S)-3-Hydroxyoctanoyl-CoA + NAD+ | cytosol | 1.1.1.35 | NP_416843.1 or NP_418288.1 | -
3-hydroxyacyl-CoA dehydrogenase (3-oxooctanoyl-CoA) | (S)-3-Hydroxyoctanoyl-CoA + NAD+ → 3-Oxooctanoyl-CoA + H+ + NADH | cytosol | 1.1.1.35 | NP_416400.1 or NP_416843.1 or NP_418288.1 | -
Acetyl-CoA C-acyltransferase (octanoyl-CoA) (r) | Acetyl-CoA + Octanoyl-CoA (n-C8:0CoA) ⇌ 3-Oxodecanoyl-CoA + CoA | cytosol | 2.3.1.9 | NP_416844.1 or YP_026272.1 | -
3-hydroxyacyl-CoA dehydrogenase (3-oxodecanoyl-CoA) | 3-Oxodecanoyl-CoA + H+ + NADH ⇌ (S)-3-Hydroxydecanoyl-CoA + NAD+ | cytosol | 1.1.1.35 | NP_416843.1 or NP_418288.1 | -
3-hydroxyacyl-CoA dehydratase (3-hydroxydecanoyl-CoA) | (S)-3-Hydroxydecanoyl-CoA ⇌ Trans-Dec-2-enoyl-CoA + H2O | cytosol | 4.2.1.74 | NP_416843.1 or NP_418288.1 | -
Acyl-CoA dehydrogenase (decanoyl-CoA) | Decanoyl-CoA (n-C10:0CoA) + FAD ⇌ Trans-Dec-2-enoyl-CoA + FADH2 | cytosol | 1.3.99.3 | NP_414581.1 or NP_414756.2 or NP_416210.4 or NP_418608.6 | -
3-hydroxyacyl-CoA dehydrogenase (3-oxodecanoyl-CoA) | (S)-3-Hydroxydecanoyl-CoA + NAD+ → 3-Oxodecanoyl-CoA + H+ + NADH | cytosol | 1.1.1.35 | NP_416400.1 or NP_416843.1 or NP_418288.1 | -
Acetyl-CoA C-acyltransferase (dodecanoyl-CoA) (r) | Acetyl-CoA + Dodecanoyl-CoA (n-C12:0CoA) ⇌ 3-Oxotetradecanoyl-CoA + CoA | cytosol | 2.3.1.9 | NP_416844.1 or YP_026272.1 | -
3-hydroxyacyl-CoA dehydrogenase (3-oxotetradecanoyl-CoA) | 3-Oxotetradecanoyl-CoA + H+ + NADH ⇌ (S)-3-Hydroxytetradecanoyl-CoA + NAD+ | cytosol | 1.1.1.35 | NP_416843.1 or NP_418288.1 | -
3-hydroxyacyl-CoA dehydrogenase (3-oxotetradecanoyl-CoA) | (S)-3-Hydroxytetradecanoyl-CoA + NAD+ → 3-Oxotetradecanoyl-CoA + H+ + NADH | cytosol | 1.1.1.35 | NP_416400.1 or NP_416843.1 or NP_418288.1 | -
Acetyl-CoA C-acyltransferase (tetradecanoyl-CoA) (r) | Acetyl-CoA + Tetradecanoyl-CoA (n-C14:0CoA) ⇌ 3-Oxohexadecanoyl-CoA + CoA | cytosol | 2.3.1.9 | NP_416844.1 or YP_026272.1 | -
3-hydroxyacyl-CoA dehydrogenase (3-oxohexadecanoyl-CoA) | 3-Oxohexadecanoyl-CoA + H+ + NADH ⇌ (S)-3-Hydroxyhexadecanoyl-CoA + NAD+ | cytosol | 1.1.1.35 | NP_416843.1 or NP_418288.1 | -
3-hydroxyacyl-CoA dehydrogenase (3-oxohexadecanoyl-CoA) | (S)-3-Hydroxyhexadecanoyl-CoA + NAD+ → 3-Oxohexadecanoyl-CoA + H+ + NADH | cytosol | 1.1.1.35 | NP_416400.1 or NP_416843.1 or NP_418288.1 | -
Acetyl-CoA acyltransferase (hexadecanoyl-CoA), (r) | 3-Oxooctadecanoyl-CoA + CoA ⇌ Acetyl-CoA + Palmitoyl-CoA (n-C16:0CoA) | cytosol | - | NP_416844.1 or YP_026272.1 | -
Acetyl-CoA carboxylase | Acetyl-CoA + ATP + Bicarbonate → ADP + H+ + Malonyl-CoA + Phosphate | cytosol | 6.4.1.2 | NP_414727.1 and NP_416819.1 and NP_417721.1 and NP_417722.1 | -
Malonyl-CoA-ACP transacylase | Acyl carrier protein + Malonyl-CoA ⇌ CoA + Malonyl-[acyl-carrier protein] | cytosol | 2.3.1.86 | NP_415610.1 or (NP_415610.1 and NP_415612.1) | -
Fatty acid biosynthesis (n-C12:0) | Acetoacetyl-ACP + 14 H+ + 4 Malonyl-[acyl-carrier protein] + 10 NADPH → 4 Acyl carrier protein + 4 CO2 + Dodecanoyl-ACP (n-C12:0ACP) + 5 H2O + 10 NADP+ | cytosol | - | (NP_414722.1 and NP_415611.1 and NP_415613.1 and NP_415804.1) or (NP_414722.1 and NP_415611.1 and NP_415804.1 and NP_416826.1) or (NP_415474.1 and NP_415611.1 and NP_415613.1 and NP_415804.1) or (NP_415474.1 and NP_415611.1 and NP_415804.1 and NP_416826.1) | -
Acetyl-CoA ACP transacylase | Acyl carrier protein + Acetyl-CoA ⇌ Acetyl-ACP + CoA | cytosol | 2.3.1.86 | NP_415609.1 or (NP_415609.1 and NP_415612.1) | -
Beta-ketoacyl-ACP synthase | Acetyl-ACP + H+ + Malonyl-[acyl-carrier protein] → Acyl carrier protein + Acetoacetyl-ACP + CO2 | cytosol | 2.3.1.86 | NP_415613.1 or NP_416826.1 | -
Fatty acid biosynthesis (n-C14:0) | Acetoacetyl-ACP + 17 H+ + 5 Malonyl-[acyl-carrier protein] + 12 NADPH → 5 Acyl carrier protein + 5 CO2 + 6 H2O + Myristoyl-ACP (n-C14:0ACP) + 12 NADP+ | cytosol | - | (NP_414722.1 and NP_415611.1 and NP_415613.1 and NP_415804.1) or (NP_414722.1 and NP_415611.1 and NP_415804.1 and NP_416826.1) or (NP_415474.1 and NP_415611.1 and NP_415613.1 and NP_415804.1) or (NP_415474.1 and NP_415611.1 and NP_415804.1 and NP_416826.1) | -
Phosphatidic acid synthase (Ecoli) | Glycerol 3-phosphate + 0.14 Cis-hexadec-9-enoyl-[acyl-carrier protein] (n-C16:1) + 0.04 Myristoyl-ACP (n-C14:0ACP) + Cis-octadec-11-enoyl-[acyl-carrier protein] (n-C18:1) + 0.72 Palmitoyl-ACP (n-C16:0ACP) + 0.1 Cis-tetradec-7-enoyl-[acyl-carrier protein] (n-C14:1) → 2 Acyl carrier protein + 0.02 Phosphatidate (E.coli) | cytosol | - | NP_417490.1 and NP_418465.4 | -
CDP-Diacylglycerol synthetase (Ecoli) | CTP + H+ + 0.02 Phosphatidate (E.coli) ⇌ Diphosphate + 0.02 CDPdiacylglycerol (E coli) | cytosol | - | NP_414717.2 | -
CDP-Diacylglycerol pyrophostatase (Ecoli) | H2O + 0.02 CDPdiacylglycerol (E coli) → CMP + 2 H+ + 0.02 Phosphatidate (E.coli) | cytosol | - | NP_418353.1 | -
Phosphatidylglycerol synthase (Ecoli) | Glycerol 3-phosphate + 0.02 CDPdiacylglycerol (E coli) ⇌ CMP + H+ + 0.02 Phosphatidylglycerophosphate (Ecoli) | cytosol | - | NP_416422.1 | -
Phosphatidylglycerol phosphate phosphatase (Ecoli) | H2O + 0.02 Phosphatidylglycerophosphate (Ecoli) → Phosphate + 0.02 Phosphatidylglycerol (Ecoli) | cytosol | 3.1.3.27 | NP_414952.1 or NP_415794.1 | -
Phosphatidylserine syntase (Ecoli) | L-Serine + 0.02 CDPdiacylglycerol (E coli) ⇌ CMP + H+ + 0.02 Phosphatidylserine (Ecoli) | cytosol | - | NP_417080.4 | -
Phosphatidylserine decarboxylase (Ecoli) | H+ + 0.02 Phosphatidylserine (Ecoli) → CO2 + 0.02 Phosphatidylethanolamine (ecoli) | cytosol | 4.1.1.65 | NP_418584.1 | -
Fatty acid biosynthesis (n-C14:1) | Acetoacetyl-ACP + 16 H+ + 5 Malonyl-[acyl-carrier protein] + 11 NADPH → 5 Acyl carrier protein + 5 CO2 + 6 H2O + 11 NADP+ + Cis-tetradec-7-enoyl-[acyl-carrier protein] (n-C14:1) | cytosol | - | NP_414722.1 and NP_415474.1 and NP_415611.1 and NP_415804.1 and NP_416826.1 | -
Fatty acid biosynthesis (n-C16:0) | Acetoacetyl-ACP + 20 H+ + 6 Malonyl-[acyl-carrier protein] + 14 NADPH → 6 Acyl carrier protein + 6 CO2 + 7 H2O + 14 NADP+ + Palmitoyl-ACP (n-C16:0ACP) | cytosol | - | (NP_414722.1 and NP_415611.1 and NP_415613.1 and NP_415804.1) or (NP_414722.1 and NP_415611.1 and NP_415804.1 and NP_416826.1) or (NP_415474.1 and NP_415611.1 and NP_415613.1 and NP_415804.1) or (NP_415474.1 and NP_415611.1 and NP_415804.1 and NP_416826.1) | -
Fatty acid biosynthesis (n-C16:1) | Acetoacetyl-ACP + 19 H+ + 6 Malonyl-[acyl-carrier protein] + 13 NADPH → 6 Acyl carrier protein + 6 CO2 + 7 H2O + Cis-hexadec-9-enoyl-[acyl-carrier protein] (n-C16:1) + 13 NADP+ | cytosol | - | NP_414722.1 and NP_415474.1 and NP_415611.1 and NP_415804.1 and NP_416826.1 | -
Fatty acid biosynthesis (n-C18:1) | Acetoacetyl-ACP + 22 H+ + 7 Malonyl-[acyl-carrier protein] + 15 NADPH → 7 Acyl carrier protein + 7 CO2 + 8 H2O + 15 NADP+ + Cis-octadec-11-enoyl-[acyl-carrier protein] (n-C18:1) | cytosol | - | NP_414722.1 and NP_415474.1 and NP_415611.1 and NP_415613.1 and NP_415804.1 and NP_416826.1 | -
3-hydroxy-myristoyl-ACP synthesis | Dodecanoyl-ACP (n-C12:0ACP) + 2 H+ + Malonyl-[acyl-carrier protein] + NADPH → (R)-3-Hydroxytetradecanoyl-[acyl-carrier protein] + Acyl carrier protein + CO2 + NADP+ | cytosol | - | (NP_415611.1 and NP_415613.1) or (NP_415611.1 and NP_416826.1) | -
Beta-ketoacyl-ACP synthase (2) | Acetyl-CoA + H+ + Malonyl-[acyl-carrier protein] → Acetoacetyl-ACP + CO2 + CoA | cytosol | 2.3.1.180 | NP_415609.1 | -
Malonyl-ACP decarboxylase | H+ + Malonyl-[acyl-carrier protein] → Acetyl-ACP + CO2 | cytosol | 4.1.1.87 | NP_416826.1 | -
Acetyl-CoA C-acyltransferase (decanoyl-CoA) (r) | 3-Oxododecanoyl-CoA + CoA → Acetyl-CoA + Decanoyl-CoA (n-C10:0CoA) | cytosol | 2.3.1.9 | NP_416844.1 or YP_026272.1 | -
3-hydroxyacyl-CoA dehydrogenase (3-oxododecanoyl-CoA) | 3-Oxododecanoyl-CoA + H+ + NADH ⇌ (S)-3-Hydroxydodecanoyl-CoA + NAD+ | cytosol | 1.1.1.35 | NP_416843.1 or NP_418288.1 | -
3-hydroxyacyl-CoA dehydrogenase (3-oxododecanoyl-CoA) | (S)-3-Hydroxydodecanoyl-CoA + NAD+ → 3-Oxododecanoyl-CoA + H+ + NADH | cytosol | 1.1.1.35 | NP_416400.1 or NP_416843.1 or NP_418288.1 | -
3-hydroxyacyl-CoA dehydrogenase (3-oxooctadecanoyl-CoA), peroxisomal | 3-Oxooctadecanoyl-CoA + H+ + NADH ⇌ (S)-3-Hydroxyoctadecanoyl-CoA + NAD+ | cytosol | 1.1.1.35 | NP_416843.1 or NP_418288.1 | -
3-hydroxyacyl-CoA dehydrogenase (3-oxooctadecanoyl-CoA) | (S)-3-Hydroxyoctadecanoyl-CoA + NAD+ → 3-Oxooctadecanoyl-CoA + H+ + NADH | cytosol | 1.1.1.35 | NP_416400.1 or NP_416843.1 or NP_418288.1 | -

Genes: NP_416728.1, NP_416844.1, YP_026272.1, NP_414727.1, NP_416819.1, NP_417721.1, NP_417722.1, NP_414581.1, NP_414756.2, NP_416210.4, NP_418608.6, NP_415609.1, NP_415612.1, NP_414722.1, NP_415611.1, NP_415613.1, NP_415804.1, NP_416826.1, NP_415474.1, NP_418353.1, NP_416400.1, NP_418288.1, NP_414717.2, NP_416843.1, NP_415610.1, NP_417490.1, NP_418465.4, NP_414952.1, NP_415794.1, NP_416422.1, NP_418584.1, NP_417080.4

Subsystem: Membrane Lipid Metabolism